One subsystem of AGORA2 Porphyromonadaceae nov ERR2221378, a genome-scale metabolic model of Porphyromonadaceae nov ERR2221378, version 2.01: 4 reactions and 4 genes.
Reactions are grouped by the subsystem they have in other AGORA2 strains.

1. Glyoxylate Oxidase
   glyoxylate + H2O + NAD+ -> 2 H+ + NADH + oxalate(2-)  (cytoplasm)
   Genes: ERR2221378.contigs.RAST.CDS.1295

2. Glycolate dehydrogenase (NAD), EC 1.1.1.26
   glyoxylate + H+ + NADH -> glycolate + NAD+  (cytoplasm)
   Genes: ERR2221378.contigs.RAST.CDS.1402 and ERR2221378.contigs.RAST.CDS.1402

3. Glycolate Dehydrogenase (NADP), EC 1.1.1.79
   glyoxylate + H+ + NADPH -> glycolate + NADP+  (cytoplasm)
   Genes: ERR2221378.contigs.RAST.CDS.1402 and ERR2221378.contigs.RAST.CDS.1402

4. Phosphoglycolate Phosphatase, EC 3.1.3.18
   2-phosphonatoglycolate(3-) + H2O -> glycolate + phosphate  (cytoplasm)
   Genes: ERR2221378.contigs.RAST.CDS.2796 or ERR2221378.contigs.RAST.CDS.2160

Genes: ERR2221378.contigs.RAST.CDS.1295, ERR2221378.contigs.RAST.CDS.1402, ERR2221378.contigs.RAST.CDS.2796, ERR2221378.contigs.RAST.CDS.2160

Subsystem: Glyoxylate and dicarboxylate metabolism